A KEGG organism pathway
Organism: Paenibacillus polymyxa Sb3-1 (Prokaryotes > Bacteria > Bacilli > Paenibacillus)
Genes are placed on KEGG's reference pathway by orthology. The organism may not use every step.

Reaction sequence 1 (genes listed for only part of it)
Step 1: D-Glucose 1-phosphate => UDP-glucose. UTP + D-Glucose 1-phosphate <=> Diphosphate + UDP-glucose (R00289, EC 2.7.7.9). Catalysed by UTP--glucose-1-phosphate uridylyltransferase: RE92_06080, RE92_10095, RE92_14515.
Step 2: UDP-glucose => Amylose. Reaction R00292. No gene is listed for this step.
Step 3: From the substrate of step 1: D-Glucose 1-phosphate => ADP-glucose. ATP + D-Glucose 1-phosphate <=> Diphosphate + ADP-glucose (R00948, EC 2.7.7.27). Catalysed by glucose-1-phosphate adenylyltransferase: RE92_01600, glgC (RE92_01605), glgC (RE92_23335).
Step 4: ADP-glucose => Amylose. ADP-glucose + Amylose <=> ADP + Amylose (R02421, EC 2.4.1.21). Catalysed by starch synthase: RE92_23345.
Step 5: Amylose <=> Starch (R02110, EC 2.4.1.18). Catalysed by 1,4-alpha-glucan branching enzyme: RE92_23340.

Reaction sequence 2
Step 1: Starch => D-Glucose 1-phosphate. Starch + Orthophosphate <=> Amylose + D-Glucose 1-phosphate (R02111, EC 2.4.1.1). Catalysed by glycogen phosphorylase: RE92_01595; pullulanase: RE92_18425.
Step 2: D-Glucose 1-phosphate <=> D-Glucose 6-phosphate (R08639, EC 5.4.2.2). Catalysed by phosphoglucomutase: RE92_14075.

Further reactions
- D-Glucose => D-Glucose 6-phosphate. ATP + D-Glucose <=> ADP + D-Glucose 6-phosphate (R00299, EC 2.7.1.2). Catalysed by glucokinase: RE92_09995, RE92_10805.
- beta-D-Glucose 1-phosphate <=> D-Glucose 6-phosphate (R11310, EC 5.4.2.6). Catalysed by beta-phosphoglucomutase: RE92_10390.
- D-Glucose 6-phosphate <=> D-Fructose 6-phosphate (R00771, EC 5.3.1.9). Catalysed by glucose-6-phosphate isomerase: RE92_05315.
- alpha,alpha'-Trehalose 6-phosphate => D-Glucose + D-Glucose 6-phosphate. H2O + alpha,alpha'-Trehalose 6-phosphate <=> D-Glucose + D-Glucose 6-phosphate (R00837, EC 3.2.1.93). Catalysed by trehalose-6-phosphate hydrolase: RE92_08560.
- alpha,alpha-Trehalose => alpha,alpha'-Trehalose 6-phosphate. alpha,alpha-Trehalose + Protein N(pi)-phospho-L-histidine <=> alpha,alpha'-Trehalose 6-phosphate + Protein histidine (R02780, EC 2.7.1.201). Catalysed by sugar PTS system EIIA component: RE92_11145; trehalose PTS system EIIBC or EIIBCA component: RE92_08555.
- Cellulose => Cellobiose. Cellulose + H2O <=> Cellulose + Cellobiose (R02886, EC 3.2.1.91). Catalysed by cellulose 1,4-beta-cellobiosidase: RE92_06670.
- Cellobiose => D-Glucose. Cellobiose + H2O <=> 2 D-Glucose (R00306, EC 3.2.1.21). Catalysed by beta-glucosidase: RE92_06340, RE92_07180, RE92_10145, RE92_13445; beta-glucosidase: RE92_15715, RE92_17695.
- Cellobiose => D-Glucose 1-phosphate + D-Glucose. Cellobiose + Orthophosphate <=> D-Glucose 1-phosphate + D-Glucose (R00952, EC 2.4.1.20). Catalysed by cellobiose phosphorylase: RE92_00485.
- Cellobiose => 6-Phospho-beta-D-glucosyl-(1,4)-D-glucose. Protein N(pi)-phospho-L-histidine + Cellobiose <=> Protein histidine + 6-Phospho-beta-D-glucosyl-(1,4)-D-glucose (R11172, EC 2.7.1.205). Catalysed by cellobiose PTS system EIIA component: RE92_12695, RE92_16425, RE92_17125; cellobiose PTS system EIIB component: RE92_12690, RE92_16420, RE92_17110; cellobiose PTS system EIIC component: RE92_12700, RE92_16415, RE92_17120.
- 6-Phospho-beta-D-glucosyl-(1,4)-D-glucose => D-Glucose 6-phosphate + D-Glucose. 6-Phospho-beta-D-glucosyl-(1,4)-D-glucose + H2O <=> D-Glucose + D-Glucose 6-phosphate (R00839, EC 3.2.1.86). Catalysed by 6-phospho-beta-glucosidase: RE92_17530; 6-phospho-beta-glucosidase: RE92_00740, RE92_03685, RE92_12705, RE92_16455, RE92_17115, RE92_17645, RE92_19265.
- Cellulose => Cellodextrin. Cellulose + H2O <=> Cellulose + Cellodextrin (R11307, EC 3.2.1.4). Catalysed by endoglucanase: RE92_00250, RE92_11905, RE92_18560, RE92_18740, RE92_24165.
- Cellodextrin => Cellobiose + D-Glucose. Cellodextrin + (n-2) H2O <=> (n-2) D-Glucose + Cellobiose (R02887, EC 3.2.1.21). Catalysed by beta-glucosidase: RE92_06340, RE92_07180, RE92_10145, RE92_13445; beta-glucosidase: RE92_15715, RE92_17695.
- Cellodextrin <=> Cellobiose (R11308, EC 3.2.1.4, 3.2.1.91). Catalysed by endoglucanase: RE92_00250, RE92_11905, RE92_18560, RE92_18740, RE92_24165; cellulose 1,4-beta-cellobiosidase: RE92_06670.
- Starch <=> Dextrin + Maltose (R02112, EC 3.2.1.1, 3.2.1.133). Catalysed by alpha-amylase: RE92_00310, RE92_12815, RE92_13010; cyclomaltodextrinase / maltogenic alpha-amylase / neopullulanase: RE92_09475.
- Maltose => D-Glucose + beta-D-Glucose 1-phosphate. Maltose + Orthophosphate <=> D-Glucose + beta-D-Glucose 1-phosphate (R01555, EC 2.4.1.8). Catalysed by maltose phosphorylase: RE92_10385.
- Maltose => Maltose 6'-phosphate. Protein N(pi)-phospho-L-histidine + Maltose <=> Protein histidine + Maltose 6'-phosphate (R04111, EC 2.7.1.208). Catalysed by sugar PTS system EIIA component: RE92_11145; maltose PTS system EIICB or EIICBA component: RE92_10375.
- Maltose 6'-phosphate => Maltose. Maltose 6'-phosphate + H2O <=> Maltose + Orthophosphate (R10486, EC 3.1.3.90). Catalysed by maltose 6'-phosphate phosphatase: RE92_10370.
- Dextrin => D-Glucose. Dextrin + H2O <=> D-Glucose + Dextrin (R01791, EC 3.2.1.10). Catalysed by oligo-1,6-glucosidase: RE92_09545.
- Cyclomaltodextrin => Maltodextrin. Cyclomaltodextrin + H2O <=> Maltodextrin (R03122, EC 3.2.1.54). Catalysed by cyclomaltodextrinase / maltogenic alpha-amylase / neopullulanase: RE92_09475.
- Maltodextrin => Maltose. Maltodextrin + H2O <=> Maltose (R11262, EC 3.2.1.1, 3.2.1.133). Catalysed by alpha-amylase: RE92_00310, RE92_12815, RE92_13010; cyclomaltodextrinase / maltogenic alpha-amylase / neopullulanase: RE92_09475.
- Sucrose => D-Glucose + D-Fructose. Sucrose + H2O <=> D-Fructose + D-Glucose (R00801, EC 3.2.1.10, 3.2.1.26). Catalysed by oligo-1,6-glucosidase: RE92_09545; beta-fructofuranosidase: RE92_06335, RE92_10250, RE92_15230, RE92_24045, RE92_24320.
- D-Fructose => D-Fructose 6-phosphate. ATP + D-Fructose <=> ADP + D-Fructose 6-phosphate (R00760, EC 2.7.1.4). Catalysed by fructokinase: RE92_04660.
- Sucrose => Sucrose 6-phosphate. Sucrose + Protein N(pi)-phospho-L-histidine <=> Sucrose 6-phosphate + Protein histidine (R00811, EC 2.7.1.211). Catalysed by sucrose PTS system EIIBCA or EIIBC component: RE92_06345, RE92_08070, RE92_10245.
- Sucrose 6-phosphate => D-Fructose + D-Glucose 6-phosphate. Sucrose 6-phosphate + H2O <=> D-Fructose + D-Glucose 6-phosphate (R03921, EC 3.2.1.26). Catalysed by beta-fructofuranosidase: RE92_06335, RE92_10250, RE92_15230, RE92_24045, RE92_24320.
- Isomaltose => D-Glucose. Isomaltose + H2O <=> alpha-D-Glucose + D-Glucose (R01718, EC 3.2.1.10). Catalysed by oligo-1,6-glucosidase: RE92_09545.
- Sucrose => Levan + D-Glucose. D-Glucose + Levan <=> Sucrose + Levan (R05140, EC 2.4.1.10). Catalysed by levansucrase: RE92_08215.
- Levan <=> Levanbiose (R11311, EC 3.2.1.65). Catalysed by levanase: RE92_06775, RE92_08210.
- beta-D-Glucoside => D-Glucose. beta-D-Glucoside + H2O <=> D-Glucose + ROH (R03527, EC 3.2.1.21). Catalysed by beta-glucosidase: RE92_06340, RE92_07180, RE92_10145, RE92_13445; beta-glucosidase: RE92_15715, RE92_17695.

This pathway is Starch and sucrose metabolism - Paenibacillus polymyxa Sb3-1.
KEGG pathway ppoy00500
Class: Metabolism > Carbohydrate metabolism

Modules complete in this genome
- Glycogen biosynthesis, glucose-1P => glycogen/starch (M00854)
